Nostoc-punctiforme (paromita98/RECONSTRUCTION-OF-GENOME-SCALE-METABOLIC-MODEL): hypusine biosynthesis
Organism: Nostoc punctiforme
4 reactions.

- 2 H+ + NADH + Dehydrospermidine → NAD + Spermidine in the cytosol. spermidine:NAD+ oxidoreductase (EC 2.5.1.46, 1.1.1.249), no gene assigned.
- Spermidine + [enzyme]-lysine ⇌ H+ + 1,3-Propanediamine + [eIF5A-precursor]-deoxyhypusine in the cytosol. Spermidine:eIF5A-lysine 4-aminobutyltransferase (propane-1,3-diamine-forming) (EC 2.5.1.46, 1.1.1.249), no gene assigned.
- [enzyme]-lysine + Dehydrospermidine ⇌ 1,3-Propanediamine + N-(4-Aminobutylidene)-[enzyme]-lysine in the cytosol. dehydrospermidine:[enzyme]-lysine N-4-aminobutylidenetransferase (EC 2.5.1.46, 1.1.1.249), no gene assigned.
- H+ + NADH + N-(4-Aminobutylidene)-[enzyme]-lysine → NAD + [eIF5A-precursor]-deoxyhypusine in the cytosol. [eIF5A-precursor]-deoxyhypusine:NAD+ oxidoreductase (EC 2.5.1.46, 1.1.1.249), no gene assigned.